AGORA2 Streptococcus mutans TCI 169: Propanoate metabolism
Organism: Streptococcus mutans TCI 169
9 reactions and 16 genes.

1. 2-Hydroxybutyrate:NAD+ Oxidoreductase (2HBO), EC 1.1.1.27
   2-Hydroxybutyrate + NAD+ <-> 2-Oxobutanoate + H+ + NADH  (cytosol)
   Genes: I6L88_RS03870 or K91_RS0105035

2. 2-Oxobutanoate formate lyase (OBTFL), EC 2.3.1.54
   2-Oxobutanoate + CoA -> Formate + Propanoyl-CoA  (cytosol)
   Genes: K91_RS0102200 or K91_RS0101790

3. Phosphate acetyltransferase (PTA2), EC 2.3.1.8
   phosphate + Propanoyl-CoA -> CoA + Propanoyl phosphate  (cytosol)
   Genes: K91_RS0104705 or pta

4. Propionate kinase (PPAKr), EC 2.7.2.1
   ADP + Propanoyl phosphate <-> ATP + Propionate  (cytosol)
   Genes: K91_RS0108870 or I6L88_RS00060 or WP_019319407.1 or K91_RS01000000109910

5. S 2 Methyl 3 oxopropanoyl CoA pyruvate carboxyltransferase (PYRCT)
   (S)-methylmalonyl-CoA(5-) + Pyruvate <-> Oxaloacetate + Propanoyl-CoA  (cytosol)
   Genes: K91_RS0103860 or WP_002262007.1

6. Malonyl CoA pyruvate carboxytransferase (MALCOAPYRCT)
   Malonyl-CoA + Pyruvate <-> Acetyl-CoA + Oxaloacetate  (cytosol)
   Genes: K91_RS0103860 or WP_002262007.1

7. Acetoacetyl Coenzyme A:Acetate Coa-Transferase (AACOAT), EC 6.2.1.16
   Acetoacetate + ATP + CoA -> Acetoacetyl-CoA + AMP + Diphosphate  (cytosol)
   Genes: unknown gene and K91_RS0106130

8. ATP:branched-chain-fatty-acid 1-phosphotransferase (BFAPT)
   ATP + H+ + Isobutyrate, 2-Methylpropanoate <-> 2-Methylpropanoyl phosphate + ADP  (cytosol)
   Genes: WP_002264078.1

9. 3-Oxopropanoate:NADP+ oxidoreductase (decarboxylating, CoA-acetylating) (MMSAD5)
   CoA + 3-oxopropanoate + NADP+ <-> H+ + Malonyl-CoA + NADPH  (cytosol)
   Genes: K91_RS0104415 or I6L88_RS04405